A KEGG organism pathway
Organism: Morganella morganii (Prokaryotes > Bacteria > Enterobacteria > Morganella) (part 2 of 3)
The steps and any description are KEGG's general ones. This genome's genes are matched to them by orthology.

Reaction sequence 11
3) L-Aspartate 4-semialdehyde <=> L-Homoserine. L-Homoserine + NAD+ <=> L-Aspartate 4-semialdehyde + NADH + H+ (R01773, EC 1.1.1.3). Catalysed by bifunctional aspartokinase / homoserine dehydrogenase 1: MU9_836; bifunctional aspartokinase / homoserine dehydrogenase 2: MU9_592. Alternatively: L-Homoserine + NADP+ <=> L-Aspartate 4-semialdehyde + NADPH + H+ (R01775, EC 1.1.1.3). Catalysed by bifunctional aspartokinase / homoserine dehydrogenase 1: MU9_836; bifunctional aspartokinase / homoserine dehydrogenase 2: MU9_592.
4) L-Homoserine <=> O-Phospho-L-homoserine. ATP + L-Homoserine <=> ADP + O-Phospho-L-homoserine (R01771, EC 2.7.1.39). Catalysed by homoserine kinase: MU9_837.
5) O-Phospho-L-homoserine <=> L-Threonine. O-Phospho-L-homoserine + H2O <=> L-Threonine + Orthophosphate (R01466, EC 4.2.3.1). Catalysed by threonine synthase: MU9_838.

Reaction sequence 12
1) 3-Methyl-2-oxobutanoic acid + Acetyl-CoA <=> alpha-Isopropylmalate. alpha-Isopropylmalate + CoA <=> Acetyl-CoA + 3-Methyl-2-oxobutanoic acid + H2O (R01213, EC 2.3.3.13). Catalysed by 2-isopropylmalate synthase: MU9_3073.
2) alpha-Isopropylmalate <=> (2R,3S)-3-Isopropylmalate. alpha-Isopropylmalate <=> 2-Isopropylmaleate + H2O (R03968, EC 4.2.1.33). Catalysed by 3-isopropylmalate/(R)-2-methylmalate dehydratase large subunit: MU9_3075; 3-isopropylmalate/(R)-2-methylmalate dehydratase small subunit: MU9_3076. Then: (2R,3S)-3-Isopropylmalate <=> 2-Isopropylmaleate + H2O (R04001, EC 4.2.1.33). Catalysed by 3-isopropylmalate/(R)-2-methylmalate dehydratase large subunit: MU9_3075; 3-isopropylmalate/(R)-2-methylmalate dehydratase small subunit: MU9_3076.
3) (2R,3S)-3-Isopropylmalate => 4-Methyl-2-oxopentanoate. (2R,3S)-3-Isopropylmalate + NAD+ <=> (2S)-2-Isopropyl-3-oxosuccinate + NADH + H+ (R04426, EC 1.1.1.85). Catalysed by 3-isopropylmalate dehydrogenase: MU9_3074. Then: 4-Methyl-2-oxopentanoate + CO2 <=> (2S)-2-Isopropyl-3-oxosuccinate (R01652). Non-enzymatic.

Reaction sequence 13
1) Chorismate <=> Prephenate (R01715, EC 5.4.99.5). Catalysed by chorismate mutase / prephenate dehydratase: MU9_1305; chorismate mutase / prephenate dehydrogenase: MU9_1302.
2) Prephenate <=> Phenylpyruvate. Prephenate <=> Phenylpyruvate + H2O + CO2 (R01373, EC 4.2.1.51). Catalysed by chorismate mutase / prephenate dehydratase: MU9_1305.
3) Phenylpyruvate <=> L-Phenylalanine. L-Phenylalanine + 2-Oxoglutarate <=> Phenylpyruvate + L-Glutamate (R00694, EC 2.6.1.1, 2.6.1.57, 2.6.1.9). Catalysed by aspartate aminotransferase: MU9_1551; histidinol-phosphate aminotransferase: MU9_1487, MU9_2713; aromatic-amino-acid transaminase: MU9_740.

Reaction sequence 14
1) L-Serine <=> O-Acetyl-L-serine. L-Serine + Acetyl-CoA <=> O-Acetyl-L-serine + CoA (R00586, EC 2.3.1.30). Catalysed by serine O-acetyltransferase: MU9_553.
2) O-Acetyl-L-serine + Hydrogen sulfide <=> L-Cysteine. O-Acetyl-L-serine + Hydrogen sulfide <=> L-Cysteine + Acetate (R00897, EC 2.5.1.47). Catalysed by cysteine synthase: MU9_2870, MU9_3234.

Reaction sequence 15 (genes listed for only part of it)
1) Dimethylallyl diphosphate + Isopentenyl diphosphate <=> Geranyl diphosphate. Dimethylallyl diphosphate + Isopentenyl diphosphate <=> Diphosphate + Geranyl diphosphate (R01658, EC 2.5.1.1). Catalysed by farnesyl diphosphate synthase: MU9_3260.
2) Geranyl diphosphate + Isopentenyl diphosphate <=> trans,trans-Farnesyl diphosphate. Geranyl diphosphate + Isopentenyl diphosphate <=> Diphosphate + trans,trans-Farnesyl diphosphate (R02003, EC 2.5.1.10). Catalysed by farnesyl diphosphate synthase: MU9_3260.
3) trans,trans-Farnesyl diphosphate + Isopentenyl diphosphate <=> Geranylgeranyl diphosphate. Reaction R02061. No gene is listed for this step.

Reaction sequence 16 (genes listed for only part of it)
1) L-Aspartate <=> 4-Phospho-L-aspartate. Reaction R00480 (MU9_723, MU9_836, MU9_592), as in step 1 of reaction sequence 11.
2) 4-Phospho-L-aspartate <=> L-Aspartate 4-semialdehyde. Reaction R02291 (MU9_483), as in step 2 of reaction sequence 11.
3) L-Aspartate 4-semialdehyde <=> (2S,4S)-4-Hydroxy-2,3,4,5-tetrahydrodipicolinate. L-Aspartate 4-semialdehyde + Pyruvate <=> (2S,4S)-4-Hydroxy-2,3,4,5-tetrahydrodipicolinate + H2O (R10147, EC 4.3.3.7). Catalysed by 4-hydroxy-tetrahydrodipicolinate synthase: MU9_2481.
4) (2S,4S)-4-Hydroxy-2,3,4,5-tetrahydrodipicolinate <=> 2,3,4,5-Tetrahydrodipicolinate. 2,3,4,5-Tetrahydrodipicolinate + NAD+ + H2O <=> (2S,4S)-4-Hydroxy-2,3,4,5-tetrahydrodipicolinate + NADH + H+ (R04198, EC 1.17.1.8). Catalysed by 4-hydroxy-tetrahydrodipicolinate reductase: MU9_855. Alternatively: 2,3,4,5-Tetrahydrodipicolinate + NADP+ + H2O <=> (2S,4S)-4-Hydroxy-2,3,4,5-tetrahydrodipicolinate + NADPH + H+ (R04199, EC 1.17.1.8). Catalysed by 4-hydroxy-tetrahydrodipicolinate reductase: MU9_855.
5) 2,3,4,5-Tetrahydrodipicolinate <=> LL-2,6-Diaminoheptanedioate. Reaction R07613. No gene is listed for this step.
6) LL-2,6-Diaminoheptanedioate <=> meso-2,6-Diaminoheptanedioate (R02735, EC 5.1.1.7). Catalysed by diaminopimelate epimerase: MU9_236.
7) meso-2,6-Diaminoheptanedioate <=> L-Lysine. meso-2,6-Diaminoheptanedioate <=> L-Lysine + CO2 (R00451, EC 4.1.1.20). Catalysed by diaminopimelate decarboxylase: MU9_1261.

Reaction sequence 17 (genes listed for only part of it)
1) Ammonia <=> L-Glutamine. ATP + L-Glutamate + Ammonia <=> ADP + Orthophosphate + L-Glutamine (R00253, EC 6.3.1.2). Catalysed by glutamine synthetase: MU9_612.
2) L-Glutamine <=> Carbamoyl phosphate. 2 ATP + L-Glutamine + HCO3- + H2O <=> 2 ADP + Orthophosphate + L-Glutamate + Carbamoyl phosphate (R00575, EC 6.3.5.5). Catalysed by carbamoyl-phosphate synthase large subunit: MU9_857; carbamoyl-phosphate synthase small subunit: MU9_856.
3) Carbamoyl phosphate <=> L-Citrulline. Carbamoyl phosphate + L-Ornithine <=> Orthophosphate + L-Citrulline (R01398, EC 2.1.3.3). Catalysed by ornithine carbamoyltransferase: MU9_146.
4) L-Citrulline <=> N-(L-Arginino)succinate. ATP + L-Citrulline + L-Aspartate <=> AMP + Diphosphate + N-(L-Arginino)succinate (R01954, EC 6.3.4.5). Catalysed by argininosuccinate synthase: MU9_600.
5) N-(L-Arginino)succinate <=> L-Arginine. N-(L-Arginino)succinate <=> Fumarate + L-Arginine (R01086, EC 4.3.2.1). Catalysed by argininosuccinate lyase: MU9_601.
6) L-Arginine <=> CO2 + Ammonia. Reaction R13308. No gene is listed for this step.

Reaction sequence 18 (genes listed for only part of it)
1) Acetyl-CoA + Oxaloacetate <=> Citrate. Citrate + CoA <=> Acetyl-CoA + H2O + Oxaloacetate (R00351, EC 2.3.3.1, 2.3.3.5). Catalysed by citrate synthase: MU9_1381; 2-methylcitrate synthase: MU9_2232.
2) Citrate <=> cis-Aconitate. Citrate <=> cis-Aconitate + H2O (R01325, EC 4.2.1.3). Catalysed by aconitate hydratase: MU9_2267; aconitate hydratase 2 / 2-methylisocitrate dehydratase: MU9_3034.
3) cis-Aconitate <=> Isocitrate. Isocitrate <=> cis-Aconitate + H2O (R01900, EC 4.2.1.3). Catalysed by aconitate hydratase: MU9_2267; aconitate hydratase 2 / 2-methylisocitrate dehydratase: MU9_3034.
4) Isocitrate <=> Glyoxylate. Reaction R00479. No gene is listed for this step.
5) Acetyl-CoA + Glyoxylate => (S)-Malate. Reaction R00472 or R00473 then R10612. No gene is listed for this step.
6) (S)-Malate <=> Oxaloacetate. (S)-Malate + NAD+ <=> Oxaloacetate + NADH + H+ (R00342, EC 1.1.1.37). Catalysed by malate dehydrogenase: MU9_191.

Reaction sequence 19 (genes listed for only part of it)
1) L-Valine <=> 3-Methyl-2-oxobutanoic acid. Reaction R01214 (MU9_265), as in step 5 of reaction sequence 2.
2) 3-Methyl-2-oxobutanoic acid <=> 2-Dehydropantoate. Reaction R01226. No gene is listed for this step.
3) 2-Dehydropantoate <=> (R)-Pantoate. (R)-Pantoate + NADP+ <=> 2-Dehydropantoate + NADPH + H+ (R02472, EC 1.1.1.169). Catalysed by 2-dehydropantoate 2-reductase: MU9_3255.
4) New starting compound: L-Aspartate <=> beta-Alanine. L-Aspartate <=> beta-Alanine + CO2 (R00489, EC 4.1.1.15). Catalysed by glutamate decarboxylase: MU9_484.
5) (R)-Pantoate + beta-Alanine <=> Pantothenate. ATP + (R)-Pantoate + beta-Alanine <=> AMP + Diphosphate + Pantothenate (R02473, EC 6.3.2.1). Catalysed by pantoate--beta-alanine ligase: MU9_1126.

Reaction sequence 20 (genes listed for only part of it)
1) D-Glucose 1-phosphate <=> dTDP-glucose. dTTP + D-Glucose 1-phosphate <=> Diphosphate + dTDP-glucose (R02328, EC 2.7.7.24). Catalysed by glucose-1-phosphate thymidylyltransferase: MU9_250.
2) dTDP-glucose <=> dTDP-4-oxo-6-deoxy-D-glucose. dTDP-glucose <=> dTDP-4-oxo-6-deoxy-D-glucose + H2O (R06513, EC 4.2.1.46). Catalysed by dTDP-glucose 4,6-dehydratase: MU9_251.
3) dTDP-4-oxo-6-deoxy-D-glucose <=> dTDP-4-dehydro-beta-L-rhamnose. Reaction R06514. No gene is listed for this step.
4) dTDP-4-dehydro-beta-L-rhamnose <=> dTDP-L-rhamnose. Reaction R02777. No gene is listed for this step.

Further reactions
* 3-Oxo-OPC8-CoA <=> OPC6-CoA. OPC6-CoA + Acetyl-CoA <=> CoA + 3-Oxo-OPC8-CoA (R07891, EC 2.3.1.16). Catalysed by acetyl-CoA acyltransferase: MU9_2600, MU9_770.
* 3-Oxo-OPC6-CoA <=> OPC4-CoA. OPC4-CoA + Acetyl-CoA <=> CoA + 3-Oxo-OPC6-CoA (R07895, EC 2.3.1.16). Catalysed by acetyl-CoA acyltransferase: MU9_2600, MU9_770.
* 3-Oxo-OPC4-CoA <=> (+)-7-Isojasmonic acid CoA. (+)-7-Isojasmonic acid CoA + Acetyl-CoA <=> CoA + 3-Oxo-OPC4-CoA (R07899, EC 2.3.1.16). Catalysed by acetyl-CoA acyltransferase: MU9_2600, MU9_770.
* Acetyl-CoA <=> Acetoacetyl-CoA. 2 Acetyl-CoA <=> CoA + Acetoacetyl-CoA (R00238, EC 2.3.1.16, 2.3.1.9). Catalysed by acetyl-CoA C-acetyltransferase: MU9_369; acetyl-CoA acyltransferase: MU9_2600, MU9_770.
* trans-Anhydromevalonate 5-phosphate <=> Isopentenyl phosphate. trans-Anhydromevalonate 5-phosphate <=> Isopentenyl phosphate + CO2 (R12895, EC 4.1.1.126). Catalysed by flavin prenyltransferase: MU9_2571.
* 2-Phosphoglycolate <=> Glycolate. 2-Phosphoglycolate + H2O <=> Glycolate + Orthophosphate (R01334, EC 3.1.3.18). Catalysed by phosphoglycolate phosphatase: MU9_404.
* Hydrogen peroxide <=> Oxygen. 2 Hydrogen peroxide <=> Oxygen + 2 H2O (R00009, EC 1.11.1.6). Catalysed by catalase: MU9_2537.
* Glycine <=> L-Serine. 5,10-Methylenetetrahydrofolate + Glycine + H2O <=> Tetrahydrofolate + L-Serine (R00945, EC 2.1.2.1). Catalysed by glycine hydroxymethyltransferase: MU9_1692.
* Hydroxypyruvate <=> D-Glycerate. D-Glycerate + NAD+ <=> Hydroxypyruvate + NADH + H+ (R01388, EC 1.1.1.81). Catalysed by glyoxylate/hydroxypyruvate/2-ketogluconate reductase: MU9_2974; glyoxylate/hydroxypyruvate reductase: MU9_1998.
* Hydroxypyruvate <=> D-Glycerate. D-Glycerate + NADP+ <=> Hydroxypyruvate + NADPH + H+ (R01392, EC 1.1.1.79, 1.1.1.81). Catalysed by glyoxylate/hydroxypyruvate/2-ketogluconate reductase: MU9_2974; glyoxylate/hydroxypyruvate reductase: MU9_1998.
* Glycine <=> Ammonia. Glycine + Tetrahydrofolate + NAD+ <=> 5,10-Methylenetetrahydrofolate + Ammonia + CO2 + NADH + H+ (R01221, EC 1.4.1.27). Catalysed by glycine cleavage system P protein (glycine dehydrogenase): MU9_3017; dihydrolipoyl dehydrogenase: MU9_3035; glycine cleavage system T protein (aminomethyltransferase): MU9_3019; glycine cleavage system H protein: MU9_3018.
* 3,4-Dihydroxy-L-phenylalanine <=> 4,5-seco-Dopa. 3,4-Dihydroxy-L-phenylalanine + Oxygen <=> 4,5-seco-Dopa (R08836, EC 1.13.11.-). Catalysed by 4,5-DOPA dioxygenase extradiol: MU9_872.
* D-Fructose 6-phosphate <=> D-Mannose 6-phosphate. D-Mannose 6-phosphate <=> D-Fructose 6-phosphate (R00772, EC 5.3.1.8). Catalysed by mannose-6-phosphate isomerase: MU9_2246.
* Uroporphyrinogen III <=> Precorrin 2. 2 S-Adenosyl-L-methionine + Uroporphyrinogen III <=> 2 S-Adenosyl-L-homocysteine + Precorrin 2 (R03194, EC 2.1.1.107). Catalysed by uroporphyrin-III C-methyltransferase: MU9_1016; uroporphyrin-III C-methyltransferase: MU9_242.
* Anthraniloyl-CoA <=> 2-Methylquinolin-4-ol. Anthraniloyl-CoA + 2 Malonyl-CoA <=> 2-Methylquinolin-4-ol + 3 CO2 + 3 CoA (R12049, EC 2.3.1.-). Catalysed by acyl carrier protein: MU9_2727.
* Indoleglycerol phosphate <=> Indole. Indoleglycerol phosphate <=> Indole + D-Glyceraldehyde 3-phosphate (R02340, EC 4.2.1.20). Catalysed by tryptophan synthase alpha chain: MU9_2283; tryptophan synthase beta chain: MU9_2282.
* L-Methionine <=> S-Adenosyl-L-methionine. Orthophosphate + Diphosphate + S-Adenosyl-L-methionine <=> ATP + L-Methionine + H2O (R00177, EC 2.5.1.6). Catalysed by S-adenosylmethionine synthetase: MU9_3096.
* Prephenate <=> L-Arogenate. Oxaloacetate + L-Arogenate <=> L-Aspartate + Prephenate (R01731, EC 2.6.1.57). Catalysed by aromatic-amino-acid transaminase: MU9_740.
* L-Arogenate <=> L-Phenylalanine. L-Arogenate <=> L-Phenylalanine + H2O + CO2 (R00691, EC 4.2.1.51). Catalysed by chorismate mutase / prephenate dehydratase: MU9_1305.
* L-Glutamate + L-Cysteine => gamma-L-Glutamyl-L-cysteine. ATP + L-Glutamate + L-Cysteine <=> ADP + Orthophosphate + gamma-L-Glutamyl-L-cysteine (R00894, EC 6.3.2.2). Catalysed by glutamate---cysteine ligase: MU9_1292.
* trans,trans-Farnesyl diphosphate <=> di-trans,poly-cis-Undecaprenyl diphosphate. trans,trans-Farnesyl diphosphate + 8 Isopentenyl diphosphate <=> di-trans,poly-cis-Undecaprenyl diphosphate + 8 Diphosphate (R06447, EC 2.5.1.31). Catalysed by undecaprenyl diphosphate synthase: MU9_939.
* trans,trans-Farnesyl diphosphate <=> all-trans-Octaprenyl diphosphate. trans,trans-Farnesyl diphosphate + 5 Isopentenyl diphosphate <=> all-trans-Octaprenyl diphosphate + 5 Diphosphate (R09248, EC 2.5.1.90). Catalysed by octaprenyl-diphosphate synthase: MU9_188.
* Acyl-carrier protein + Malonyl-CoA <=> Malonyl-[acyl-carrier protein]. Malonyl-CoA + Acyl-carrier protein <=> CoA + Malonyl-[acyl-carrier protein] (R01626, EC 2.3.1.39). Catalysed by [acyl-carrier-protein] S-malonyltransferase: MU9_2729.
* Acetyl-CoA <=> Malonyl-CoA. ATP + Acetyl-CoA + HCO3- <=> ADP + Orthophosphate + Malonyl-CoA (R00742, EC 6.4.1.2). Catalysed by acetyl-CoA carboxylase, biotin carboxylase subunit: MU9_3380; acetyl-CoA carboxylase carboxyl transferase subunit alpha: MU9_950; acetyl-CoA carboxylase carboxyl transferase subunit beta: MU9_2576; acetyl-CoA carboxylase biotin carboxyl carrier protein: MU9_3379.
* Acetaldehyde <=> Acetate. Acetaldehyde + NAD+ + H2O <=> Acetate + NADH + H+ (R00710, EC 1.2.1.3). Catalysed by aldehyde dehydrogenase (NAD+): MU9_76.
* Acetate <=> Acetyl-CoA. ATP + Acetate + CoA <=> AMP + Diphosphate + Acetyl-CoA (R00235, EC 6.2.1.1). Catalysed by acetyl-CoA synthetase: MU9_394.
* Propanoyl-CoA + Acetyl-CoA <=> 2-Methylacetoacetyl-CoA. Propanoyl-CoA + Acetyl-CoA <=> CoA + 2-Methylacetoacetyl-CoA (R00927, EC 2.3.1.16). Catalysed by acetyl-CoA acyltransferase: MU9_2600, MU9_770.
* Malonyl-CoA <=> Dodecanoyl-[acyl-carrier protein]. Malonyl-CoA + Acetyl-CoA <=> Dodecanoyl-[acyl-carrier protein] (R11671). Catalysed by 3-oxoacyl-[acyl-carrier protein] reductase: MU9_2728, MU9_2851; enoyl-[acyl-carrier protein] reductase I: MU9_2379; [acyl-carrier-protein] S-malonyltransferase: MU9_2729.
* L-Aspartate <=> Oxaloacetate. L-Aspartate + 2-Oxoglutarate <=> Oxaloacetate + L-Glutamate (R00355, EC 2.6.1.1). Catalysed by aspartate aminotransferase: MU9_1551.
* Oxaloacetate <=> Phosphoenolpyruvate. ATP + Oxaloacetate <=> ADP + Phosphoenolpyruvate + CO2 (R00341, EC 4.1.1.49). Catalysed by phosphoenolpyruvate carboxykinase (ATP): MU9_431.
* Pyruvate <=> Phosphoenolpyruvate. ATP + Pyruvate + H2O <=> AMP + Phosphoenolpyruvate + Orthophosphate (R00199, EC 2.7.9.2). Catalysed by pyruvate, water dikinase: MU9_2418.
* Pyruvate <=> Phosphoenolpyruvate. ATP + Pyruvate <=> ADP + Phosphoenolpyruvate (R00200, EC 2.7.1.40). Catalysed by pyruvate kinase: MU9_2065, MU9_2406.
* Pyruvate <=> Acetyl-CoA. Pyruvate + CoA + NAD+ <=> Acetyl-CoA + CO2 + NADH + H+ (R00209, EC 1.2.1.104). Catalysed by pyruvate dehydrogenase E1 component: MU9_3037; dihydrolipoyl dehydrogenase: MU9_3035; pyruvate dehydrogenase E2 component (dihydrolipoyllysine-residue acetyltransferase): MU9_3036.
* Pyruvate <=> Acetyl-CoA. 2 Reduced ferredoxin + Acetyl-CoA + CO2 + 2 H+ <=> 2 Oxidized ferredoxin + Pyruvate + CoA (R01196, EC 1.2.7.1). Catalysed by pyruvate-ferredoxin/flavodoxin oxidoreductase: MU9_1616.
* 4-Coumarate <=> 4-Hydroxystyrene. 4-Coumarate <=> 4-Hydroxystyrene + CO2 (R02952, EC 4.1.1.102). Catalysed by flavin prenyltransferase: MU9_2571.
* L-Tyrosine <=> 3-(4-Hydroxyphenyl)pyruvate. L-Tyrosine + 2-Oxoglutarate <=> 3-(4-Hydroxyphenyl)pyruvate + L-Glutamate (R00734, EC 2.6.1.1, 2.6.1.57, 2.6.1.9). Catalysed by aspartate aminotransferase: MU9_1551; histidinol-phosphate aminotransferase: MU9_1487, MU9_2713; aromatic-amino-acid transaminase: MU9_740.
* Dimethylallyl diphosphate <=> tRNA containing 6-isopentenyladenosine. Dimethylallyl diphosphate + tRNA adenine <=> Diphosphate + tRNA containing 6-isopentenyladenosine (R01122, EC 2.5.1.75). Catalysed by tRNA dimethylallyltransferase: MU9_216.
* Dimethylallyl diphosphate <=> 1-Hydroxy-2-methyl-2-butenyl 4-diphosphate. Dimethylallyl diphosphate + 2 Oxidized ferredoxin + H2O <=> 1-Hydroxy-2-methyl-2-butenyl 4-diphosphate + 2 Reduced ferredoxin + 2 H+ (R08210, EC 1.17.7.4). Catalysed by 4-hydroxy-3-methylbut-2-en-1-yl diphosphate reductase: MU9_854.
* Menaquinone <=> Menaquinol. Menaquinone + H+ + NADH <=> Menaquinol + NAD+ (R02964, EC 1.6.5.2). Catalysed by NAD(P)H dehydrogenase (quinone): MU9_2635.
* Phylloquinol <=> Phylloquinone. Phylloquinone + NADH + H+ <=> Phylloquinol + NAD+ (R03816, EC 1.6.5.2). Catalysed by NAD(P)H dehydrogenase (quinone): MU9_2635.
* Diacetyl <=> (S)-Acetoin. Diacetyl + NADH + H+ <=> (S)-Acetoin + NAD+ (R09078, EC 1.1.1.304). Catalysed by meso-butanediol dehydrogenase / (S,S)-butanediol dehydrogenase / diacetyl reductase: MU9_3089.
* L-Valine <=> 3-Methyl-2-oxobutanoic acid. L-Valine + Pyruvate <=> 3-Methyl-2-oxobutanoic acid + L-Alanine (R01215, EC 2.6.1.66). Catalysed by alanine-synthesizing transaminase: MU9_2560.
* L-Histidine <=> Histamine. L-Histidine <=> Histamine + CO2 (R01167, EC 4.1.1.22). Catalysed by histidine decarboxylase: MU9_3525.
* 2-Oxoglutarate <=> Succinyl-CoA. 2-Oxoglutarate + CoA + NAD+ <=> Succinyl-CoA + CO2 + NADH + H+ (R08549, EC 1.2.1.105). Catalysed by 2-oxoglutarate dehydrogenase E1 component: MU9_1386; dihydrolipoyl dehydrogenase: MU9_3035; 2-oxoglutarate dehydrogenase E2 component (dihydrolipoamide succinyltransferase): MU9_1387.
* L-Glutamate <=> 2-Oxoglutarate. 2 L-Glutamate + NADP+ <=> L-Glutamine + 2-Oxoglutarate + NADPH + H+ (R00114, EC 1.4.1.13). Catalysed by glutamate synthase (NADPH) large chain: MU9_3328; glutamate synthase (NADPH) small chain: MU9_3329.
* L-Glutamate <=> L-Glutamyl 5-phosphate. ATP + L-Glutamate <=> ADP + L-Glutamyl 5-phosphate (R00239, EC 2.7.2.11). Catalysed by glutamate 5-kinase: MU9_1283.
* L-Glutamate <=> N-Acetyl-L-glutamate. Acetyl-CoA + L-Glutamate <=> CoA + N-Acetyl-L-glutamate (R00259, EC 2.3.1.1). Catalysed by amino-acid N-acetyltransferase: MU9_912.
* N-Acetyl-L-glutamate <=> N-Acetyl-L-glutamate 5-phosphate. ATP + N-Acetyl-L-glutamate <=> ADP + N-Acetyl-L-glutamate 5-phosphate (R02649, EC 2.7.2.8). Catalysed by acetylglutamate kinase: MU9_599.
* Uroporphyrinogen I <=> Coproporphyrinogen I. Uroporphyrinogen I <=> Coproporphyrinogen I + 4 CO2 (R04972, EC 4.1.1.37). Catalysed by uroporphyrinogen decarboxylase: MU9_710.
* Heme <=> Heme O. Heme + H2O + trans,trans-Farnesyl diphosphate <=> Heme O + Diphosphate (R07411, EC 2.5.1.141). Catalysed by heme o synthase: MU9_3252.
* 3-Phospho-D-glycerate <=> 3-Phospho-D-glyceroyl phosphate. ATP + 3-Phospho-D-glycerate <=> ADP + 3-Phospho-D-glyceroyl phosphate (R01512, EC 2.7.2.3). Catalysed by phosphoglycerate kinase: MU9_1174.
* 3-Phospho-D-glycerate <=> 3-Phosphonooxypyruvate. 3-Phospho-D-glycerate + NAD+ <=> 3-Phosphonooxypyruvate + NADH + H+ (R01513, EC 1.1.1.95). Catalysed by D-3-phosphoglycerate dehydrogenase / 2-oxoglutarate reductase: MU9_3026.
* L-Serine <=> Pyruvate. L-Serine <=> Pyruvate + Ammonia (R00220, EC 4.3.1.17, 4.3.1.19). Catalysed by L-serine dehydratase: MU9_1495, MU9_1937; threonine dehydratase: MU9_263, MU9_2850.
* L-Serine <=> O-Phospho-L-serine. O-Phospho-L-serine + H2O <=> L-Serine + Orthophosphate (R00582, EC 3.1.3.3). Catalysed by phosphoserine phosphatase: MU9_822.
* O-Phospho-L-serine <=> 3-Phosphonooxypyruvate. O-Phospho-L-serine + 2-Oxoglutarate <=> 3-Phosphonooxypyruvate + L-Glutamate (R04173, EC 2.6.1.52). Catalysed by phosphoserine aminotransferase: MU9_1530.
* L-Cystathionine <=> L-Cysteine. L-Cystathionine + H2O <=> L-Cysteine + Ammonia + 2-Oxobutanoate (R01001, EC 4.4.1.1). Catalysed by cystathionine gamma-lyase: MU9_384.
* L-Cystathionine <=> L-Homocysteine. L-Cystathionine + H2O <=> L-Homocysteine + Ammonia + Pyruvate (R01286, EC 4.4.1.13). Catalysed by cysteine-S-conjugate beta-lyase: MU9_1837, MU9_2184; cysteine-S-conjugate beta-lyase: MU9_2127, MU9_3151.
* L-Homocysteine <=> L-Methionine. 5-Methyltetrahydrofolate + L-Homocysteine <=> Tetrahydrofolate + L-Methionine (R00946, EC 2.1.1.13). Catalysed by 5-methyltetrahydrofolate--homocysteine methyltransferase: MU9_720.
* 2-(2'-Methylthio)ethylmalic acid <=> 3-(2'-Methylthio)ethylmalic acid (R08620, EC 4.2.1.170). Catalysed by 3-isopropylmalate/(R)-2-methylmalate dehydratase large subunit: MU9_3075.
* 2-Oxo-5-methylthiopentanoic acid <=> Homomethionine. 2-Oxo-5-methylthiopentanoic acid + L-Amino acid <=> Homomethionine + 2-Oxo acid (R08622, EC 2.6.1.-). Catalysed by branched-chain amino acid aminotransferase: MU9_265.
* L-Homocysteine <=> L-Methionine. 5-Methyltetrahydropteroyltri-L-glutamate + L-Homocysteine <=> Tetrahydropteroyltri-L-glutamate + L-Methionine (R04405, EC 2.1.1.14). Catalysed by 5-methyltetrahydropteroyltriglutamate--homocysteine methyltransferase: MU9_753.
* D-Glycerate <=> 2-Phospho-D-glycerate. D-Glycerate + ATP <=> 2-Phospho-D-glycerate + ADP (R08572, EC 2.7.1.165). Catalysed by glycerate 2-kinase: MU9_3405.
* 2-Phospho-D-glycerate <=> Phosphoenolpyruvate. 2-Phospho-D-glycerate <=> Phosphoenolpyruvate + H2O (R00658, EC 4.2.1.11). Catalysed by enolase 1/2/3: MU9_1162.
* 2-Phospho-D-glycerate <=> 3-Phospho-D-glycerate (R01518, EC 5.4.2.11). Catalysed by 2,3-bisphosphoglycerate-dependent phosphoglycerate mutase: MU9_1409; 2,3-bisphosphoglycerate-dependent phosphoglycerate mutase: MU9_832.
* Ammonia <=> Carbamoyl phosphate. ATP + Ammonia + HCO3- <=> ADP + Carbamoyl phosphate + H2O (R00150, EC 2.7.2.2). Catalysed by carbamate kinase: MU9_1076.
* Ammonia <=> L-Glutamine. L-Glutamine + H2O <=> L-Glutamate + Ammonia (R00256, EC 3.5.1.2, 6.3.5.5). Catalysed by glutaminase: MU9_1244, MU9_2588, MU9_486; carbamoyl-phosphate synthase large subunit: MU9_857; carbamoyl-phosphate synthase small subunit: MU9_856.
* L-Proline <=> (S)-1-Pyrroline-5-carboxylate. L-Proline + NAD+ <=> (S)-1-Pyrroline-5-carboxylate + NADH + H+ (R01248, EC 1.5.1.2). Catalysed by pyrroline-5-carboxylate reductase: MU9_2604.
* L-Proline <=> (S)-1-Pyrroline-5-carboxylate. L-Proline + NADP+ <=> (S)-1-Pyrroline-5-carboxylate + NADPH + H+ (R01251, EC 1.5.1.2). Catalysed by pyrroline-5-carboxylate reductase: MU9_2604.
* L-Proline <=> (S)-1-Pyrroline-5-carboxylate. L-Proline + Quinone <=> (S)-1-Pyrroline-5-carboxylate + Hydroquinone (R01253, EC 1.5.5.2). Catalysed by RHH-type transcriptional regulator, proline utilization regulon repressor / proline dehydrogenase / delta 1-pyrroline-5-carboxylate dehydrogenase: MU9_1818.
* ATP + Glycerol <=> ADP + sn-Glycerol 3-phosphate (R00847, EC 2.7.1.30). Catalysed by glycerol kinase: MU9_579.

Name of this pathway: Biosynthesis of secondary metabolites - Morganella morganii
KEGG pathway mmk01110
